EMBL GEMs Brachybacterium paraconglomeratum LC44: Membrane Lipid Metabolism
Organism: Brachybacterium paraconglomeratum LC44
48 reactions and 11 genes.
The model file names no subsystems; reactions are grouped by the subsystem or pathway that their identifiers have in BiGG, VMH, KEGG or MetaCyc, so a group may be only a fragment of its pathway.

- Butanoyl-CoA + Flavin adenine dinucleotide oxidized ⇌ Crotonoyl-CoA + Flavin adenine dinucleotide reduced in the cytosol. Acyl-CoA dehydrogenase (butanoyl-CoA) (EC 1.3.99.3), encoded by WP_010551957.1.
- (S)-3-Hydroxybutanoyl-CoA ⇌ Crotonoyl-CoA + H2O in the cytosol. 3-hydroxyacyl-CoA dehydratase (3-hydroxybutanoyl-CoA) (EC 4.2.1.55), encoded by WP_010549182.1.
- Flavin adenine dinucleotide oxidized + Hexanoyl-CoA (n-C6:0CoA) ⇌ Flavin adenine dinucleotide reduced + Trans-Hex-2-enoyl-CoA in the cytosol. Acyl-CoA dehydrogenase (hexanoyl-CoA) (EC 1.3.99.3), encoded by WP_010551957.1.
- (S)-3-Hydroxyhexanoyl-CoA ⇌ H2O + Trans-Hex-2-enoyl-CoA in the cytosol. 3-hydroxyacyl-CoA dehydratase (3-hydroxyhexanoyl-CoA) (EC 4.2.1.74), encoded by WP_010549182.1.
- Flavin adenine dinucleotide oxidized + Octanoyl-CoA (n-C8:0CoA) ⇌ Flavin adenine dinucleotide reduced + Trans-Oct-2-enoyl-CoA in the cytosol. Acyl-CoA dehydrogenase (octanoyl-CoA) (EC 1.3.99.3), no gene assigned.
- (S)-3-Hydroxyoctanoyl-CoA ⇌ H2O + Trans-Oct-2-enoyl-CoA in the cytosol. 3-hydroxyacyl-CoA dehydratase (3-hydroxyoctanoyl-CoA) (EC 4.2.1.74), encoded by WP_010549182.1.
- Dodecanoyl-CoA (n-C12:0CoA) + Flavin adenine dinucleotide oxidized → Trans-Dodec-2-enoyl-CoA + Flavin adenine dinucleotide reduced in the cytosol. Acyl-CoA dehydrogenase (dodecanoyl-CoA) (EC 1.3.99.3), no gene assigned.
- (S)-3-Hydroxydodecanoyl-CoA ⇌ Trans-Dodec-2-enoyl-CoA + H2O in the cytosol. 3-hydroxyacyl-CoA dehydratase (3-hydroxydodecanoyl-CoA) (EC 4.2.1.74), encoded by WP_010549182.1.
- Tetradecenoyl-CoA (n-C14:1CoA) ⇌ Trans-Tetradec-2-enoyl-CoA in the cytosol. 3-cis-2-trans-enoyl-CoA isomerase (EC 5.3.3.8), encoded by WP_010549182.1.
- (S)-3-Hydroxytetradecanoyl-CoA ⇌ H2O + Trans-Tetradec-2-enoyl-CoA in the cytosol. 3-hydroxyacyl-CoA dehydratase (3-hydroxytetradecanoyl-CoA) (EC 4.2.1.74), encoded by WP_010549182.1.
- Hexadecenoyl-CoA (n-C16:1CoA) ⇌ Trans-Hexadec-2-enoyl-CoA in the cytosol. 3-cis-2-trans-enoyl-CoA isomerase (EC 5.3.3.8), encoded by WP_010549182.1.
- (S)-3-Hydroxyhexadecanoyl-CoA ⇌ H2O + Trans-Hexadec-2-enoyl-CoA in the cytosol. 3-hydroxyacyl-CoA dehydratase (3-hydroxyhexadecanoyl-CoA) (EC 4.2.1.74), encoded by WP_010549182.1.
- Octadecenoyl-CoA (n-C18:1CoA) ⇌ Trans-Octadec-2-enoyl-CoA in the cytosol. 3-cis-2-trans-enoyl-CoA isomerase (EC 5.3.3.8), encoded by WP_010549182.1.
- (S)-3-Hydroxyoctadecanoyl-CoA ⇌ H2O + Trans-Octadec-2-enoyl-CoA in the cytosol. 3-hydroxyacyl-CoA dehydratase (3-hydroxyoctadecanoyl-CoA) (EC 4.2.1.134), encoded by WP_010549182.1.
- 2 Acetyl-CoA ⇌ Acetoacetyl-CoA + Coenzyme A in the cytosol. Acetyl-CoA C-acetyltransferase (EC 2.3.1.9), encoded by WP_010549156.1 or WP_010550298.1 or WP_029360916.1.
- Acetoacetyl-CoA + H+ + Nicotinamide adenine dinucleotide - reduced ⇌ (S)-3-Hydroxybutanoyl-CoA + Nicotinamide adenine dinucleotide in the cytosol. 3-hydroxyacyl-CoA dehydrogenase (acetoacetyl-CoA) (EC 1.1.1.35), encoded by WP_010549182.1 or WP_010551946.1.
- (S)-3-Hydroxybutanoyl-CoA + Nicotinamide adenine dinucleotide → Acetoacetyl-CoA + H+ + Nicotinamide adenine dinucleotide - reduced in the cytosol. 3-hydroxyacyl-CoA dehydrogenase (acetoacetyl-CoA) (EC 1.1.1.35), encoded by WP_010549182.1 or WP_010552257.1.
- Acetoacetyl-CoA + Coenzyme A → 2 Acetyl-CoA in the cytosol. 3-ketoacyl-CoA thiolase (EC 2.3.1.9), encoded by WP_010550298.1.
- Acetyl-CoA + Butanoyl-CoA ⇌ 3-Oxohexanoyl-CoA + Coenzyme A in the cytosol. Acetyl-CoA C-acyltransferase (butanoyl-CoA) (r) (EC 2.3.1.9), encoded by WP_010550298.1.
- 3-Oxohexanoyl-CoA + H+ + Nicotinamide adenine dinucleotide - reduced ⇌ (S)-3-Hydroxyhexanoyl-CoA + Nicotinamide adenine dinucleotide in the cytosol. 3-hydroxyacyl-CoA dehydrogenase (3-oxohexanoyl-CoA) (EC 1.1.1.35), encoded by WP_010549182.1 or WP_010551946.1.
- (S)-3-Hydroxyhexanoyl-CoA + Nicotinamide adenine dinucleotide → 3-Oxohexanoyl-CoA + H+ + Nicotinamide adenine dinucleotide - reduced in the cytosol. 3-hydroxyacyl-CoA dehydrogenase (3-oxohexanoyl-CoA) (EC 1.1.1.35), encoded by WP_010549182.1 or WP_010552257.1.
- Acetyl-CoA + Hexanoyl-CoA (n-C6:0CoA) ⇌ 3-Oxooctanoyl-CoA + Coenzyme A in the cytosol. Acetyl-CoA C-acyltransferase (hexanoyl-CoA) (r) (EC 2.3.1.9), encoded by WP_010550298.1.
- 3-Oxooctanoyl-CoA + H+ + Nicotinamide adenine dinucleotide - reduced ⇌ (S)-3-Hydroxyoctanoyl-CoA + Nicotinamide adenine dinucleotide in the cytosol. 3-hydroxyacyl-CoA dehydrogenase (3-oxooctanoyl-CoA) (EC 1.1.1.35), encoded by WP_010549182.1 or WP_010551946.1.
- (S)-3-Hydroxyoctanoyl-CoA + Nicotinamide adenine dinucleotide → 3-Oxooctanoyl-CoA + H+ + Nicotinamide adenine dinucleotide - reduced in the cytosol. 3-hydroxyacyl-CoA dehydrogenase (3-oxooctanoyl-CoA) (EC 1.1.1.35), encoded by WP_010549182.1 or WP_010552257.1.
- Acetyl-CoA + Octanoyl-CoA (n-C8:0CoA) ⇌ 3-Oxodecanoyl-CoA + Coenzyme A in the cytosol. Acetyl-CoA C-acyltransferase (octanoyl-CoA) (r) (EC 2.3.1.9), encoded by WP_010550298.1.
- 3-Oxodecanoyl-CoA + H+ + Nicotinamide adenine dinucleotide - reduced ⇌ (S)-3-Hydroxydecanoyl-CoA + Nicotinamide adenine dinucleotide in the cytosol. 3-hydroxyacyl-CoA dehydrogenase (3-oxodecanoyl-CoA) (EC 1.1.1.35), encoded by WP_010549182.1 or WP_010551946.1.
- (S)-3-Hydroxydecanoyl-CoA ⇌ Trans-Dec-2-enoyl-CoA + H2O in the cytosol. 3-hydroxyacyl-CoA dehydratase (3-hydroxydecanoyl-CoA) (EC 4.2.1.74), encoded by WP_010549182.1.
- (S)-3-Hydroxydecanoyl-CoA + Nicotinamide adenine dinucleotide → 3-Oxodecanoyl-CoA + H+ + Nicotinamide adenine dinucleotide - reduced in the cytosol. 3-hydroxyacyl-CoA dehydrogenase (3-oxodecanoyl-CoA) (EC 1.1.1.35), encoded by WP_010549182.1 or WP_010552257.1.
- Acetyl-CoA + Dodecanoyl-CoA (n-C12:0CoA) ⇌ 3-Oxotetradecanoyl-CoA + Coenzyme A in the cytosol. Acetyl-CoA C-acyltransferase (dodecanoyl-CoA) (r) (EC 2.3.1.9), encoded by WP_010550298.1.
- 3-Oxotetradecanoyl-CoA + H+ + Nicotinamide adenine dinucleotide - reduced ⇌ (S)-3-Hydroxytetradecanoyl-CoA + Nicotinamide adenine dinucleotide in the cytosol. 3-hydroxyacyl-CoA dehydrogenase (3-oxotetradecanoyl-CoA) (EC 1.1.1.35), encoded by WP_010549182.1 or WP_010551946.1.
- (S)-3-Hydroxytetradecanoyl-CoA + Nicotinamide adenine dinucleotide → 3-Oxotetradecanoyl-CoA + H+ + Nicotinamide adenine dinucleotide - reduced in the cytosol. 3-hydroxyacyl-CoA dehydrogenase (3-oxotetradecanoyl-CoA) (EC 1.1.1.35), encoded by WP_010549182.1 or WP_010552257.1.
- Acetyl-CoA + Tetradecanoyl-CoA (n-C14:0CoA) ⇌ 3-Oxohexadecanoyl-CoA + Coenzyme A in the cytosol. Acetyl-CoA C-acyltransferase (tetradecanoyl-CoA) (r) (EC 2.3.1.9), encoded by WP_010550298.1.
- 3-Oxohexadecanoyl-CoA + H+ + Nicotinamide adenine dinucleotide - reduced ⇌ (S)-3-Hydroxyhexadecanoyl-CoA + Nicotinamide adenine dinucleotide in the cytosol. 3-hydroxyacyl-CoA dehydrogenase (3-oxohexadecanoyl-CoA) (EC 1.1.1.35), encoded by WP_010549182.1 or WP_010551946.1.
- (S)-3-Hydroxyhexadecanoyl-CoA + Nicotinamide adenine dinucleotide → 3-Oxohexadecanoyl-CoA + H+ + Nicotinamide adenine dinucleotide - reduced in the cytosol. 3-hydroxyacyl-CoA dehydrogenase (3-oxohexadecanoyl-CoA) (EC 1.1.1.35), encoded by WP_010549182.1 or WP_010552257.1.
- 3-Oxooctadecanoyl-CoA + Coenzyme A ⇌ Acetyl-CoA + Palmitoyl-CoA (n-C16:0CoA) in the cytosol. Acetyl-CoA acyltransferase (hexadecanoyl-CoA), (r), encoded by WP_010550298.1.
- Acetyl-CoA + ATP + Bicarbonate → ADP + H+ + Malonyl-CoA + Phosphate in the cytosol. Acetyl-CoA carboxylase (EC 6.4.1.2), no gene assigned.
- Acyl carrier protein + Malonyl-CoA ⇌ Coenzyme A + Malonyl-[acyl-carrier protein] in the cytosol. Malonyl-CoA-ACP transacylase (EC 2.3.1.86), encoded by WP_010551649.1.
- Acetoacetyl-ACP + 14 H+ + 4 Malonyl-[acyl-carrier protein] + 10 Nicotinamide adenine dinucleotide phosphate - reduced → 4 Acyl carrier protein + 4 CO2 + Dodecanoyl-ACP (n-C12:0ACP) + 5 H2O + 10 Nicotinamide adenine dinucleotide phosphate in the cytosol. Fatty acid biosynthesis (n-C12:0), no gene assigned.
- Acyl carrier protein + Acetyl-CoA ⇌ Acetyl-ACP + Coenzyme A in the cytosol. Acetyl-CoA ACP transacylase (EC 2.3.1.86), encoded by WP_010549420.1.
- Acetyl-ACP + H+ + Malonyl-[acyl-carrier protein] → Acyl carrier protein + Acetoacetyl-ACP + CO2 in the cytosol. Beta-ketoacyl-ACP synthase (EC 2.3.1.86), encoded by WP_010549420.1 or WP_010551653.1.
- Dodecanoyl-ACP (n-C12:0ACP) + 2 H+ + Malonyl-[acyl-carrier protein] + Nicotinamide adenine dinucleotide phosphate - reduced → (R)-3-Hydroxytetradecanoyl-[acyl-carrier protein] + Acyl carrier protein + CO2 + Nicotinamide adenine dinucleotide phosphate in the cytosol. 3-hydroxy-myristoyl-ACP synthesis, encoded by WP_010550297.1 and WP_010551653.1.
- Acetyl-CoA + H+ + Malonyl-[acyl-carrier protein] → Acetoacetyl-ACP + CO2 + Coenzyme A in the cytosol. Beta-ketoacyl-ACP synthase (2) (EC 2.3.1.180), encoded by WP_010549420.1.
- H+ + Malonyl-[acyl-carrier protein] → Acetyl-ACP + CO2 in the cytosol. Malonyl-ACP decarboxylase (EC 4.1.1.87), encoded by WP_010549420.1 or WP_010551653.1.
- 3-Oxododecanoyl-CoA + Coenzyme A → Acetyl-CoA + Decanoyl-CoA (n-C10:0CoA) in the cytosol. Acetyl-CoA C-acyltransferase (decanoyl-CoA) (r) (EC 2.3.1.9), encoded by WP_010550298.1.
- 3-Oxododecanoyl-CoA + H+ + Nicotinamide adenine dinucleotide - reduced ⇌ (S)-3-Hydroxydodecanoyl-CoA + Nicotinamide adenine dinucleotide in the cytosol. 3-hydroxyacyl-CoA dehydrogenase (3-oxododecanoyl-CoA) (EC 1.1.1.35), encoded by WP_010549182.1 or WP_010551946.1.
- (S)-3-Hydroxydodecanoyl-CoA + Nicotinamide adenine dinucleotide → 3-Oxododecanoyl-CoA + H+ + Nicotinamide adenine dinucleotide - reduced in the cytosol. 3-hydroxyacyl-CoA dehydrogenase (3-oxododecanoyl-CoA) (EC 1.1.1.35), encoded by WP_010549182.1 or WP_010552257.1.
- 3-Oxooctadecanoyl-CoA + H+ + Nicotinamide adenine dinucleotide - reduced ⇌ (S)-3-Hydroxyoctadecanoyl-CoA + Nicotinamide adenine dinucleotide in the cytosol. 3-hydroxyacyl-CoA dehydrogenase (3-oxooctadecanoyl-CoA), peroxisomal (EC 1.1.1.35), encoded by WP_010549182.1 or WP_010551946.1.
- (S)-3-Hydroxyoctadecanoyl-CoA + Nicotinamide adenine dinucleotide → 3-Oxooctadecanoyl-CoA + H+ + Nicotinamide adenine dinucleotide - reduced in the cytosol. 3-hydroxyacyl-CoA dehydrogenase (3-oxooctadecanoyl-CoA) (EC 1.1.1.35), encoded by WP_010549182.1.